ecModel (SysBioChalmers/EnzymeConstrained_humanModels): Glycosphingolipid biosynthesis-lacto and neolacto series
Organism: Homo sapiens
161 reactions and 28 genes.

reaction | equation | compartment | EC | gene rule | PMID
HMR_0859No1: (No1) | LacCer pool [cytosol] + UDP-N-acetylglucosamine [cytosol] + 0.00029869 prot_Q9BYG0 [extracellular] => H+ [cytosol] + lc3Cer [cytosol] + UDP [cytosol] | several | - | B3GNT5 | -
arm_HMR_0860: (arm) | lc3Cer + UDP-galactose => pmet_HMR_0860 | cytosol | - | B3GALT2 or B3GALT1 or B3GALT5 | -
HMR_0860No1: (No1) | 5.4616e-08 prot_O43825 [extracellular] + pmet_HMR_0860 [cytosol] => H+ [cytosol] + lc4Cer [cytosol] + UDP [cytosol] | several | - | B3GALT2 | -
arm_HMR_0861: (arm) | CMP-N-acetylneuraminate + lc4Cer => pmet_HMR_0861 | cytosol | - | ST3GAL4 or ST3GAL3 | -
HMR_0861No1: (No1) | 0.00047081 prot_Q11206 [extracellular] + pmet_HMR_0861 [cytosol] => 3-isoLM1 [cytosol] + CMP [cytosol] | several | - | ST3GAL4 | -
arm_HMR_0862: (arm) | 3-isoLM1 + GDP-L-fucose => pmet_HMR_0862 | cytosol | - | FUT5 or FUT6 or FUT3 | -
HMR_0862No1: (No1) | pmet_HMR_0862 [cytosol] + 3.4636e-05 prot_Q11128 [extracellular] => fuc-3-isoLM1 [cytosol] + GDP [cytosol] | several | - | FUT5 | -
HMR_0862No2: (No2) | pmet_HMR_0862 [cytosol] + 3.4636e-05 prot_P51993 [extracellular] => fuc-3-isoLM1 [cytosol] + GDP [cytosol] | several | - | FUT6 | -
HMR_0862No3: (No3) | pmet_HMR_0862 [cytosol] + 3.4636e-05 prot_P21217 [extracellular] => fuc-3-isoLM1 [cytosol] + GDP [cytosol] | several | - | FUT3 | -
HMR_0861No2: (No2) | pmet_HMR_0861 [cytosol] + 8.6806e-06 prot_Q11203 [extracellular] => 3-isoLM1 [cytosol] + CMP [cytosol] | several | - | ST3GAL3 | -
arm_HMR_0863: (arm) | GDP-L-fucose + lc4Cer => pmet_HMR_0863 | cytosol | - | FUT5 or FUT6 or FUT3 | -
HMR_0863No1: (No1) | 3.4636e-05 prot_Q11128 [extracellular] + pmet_HMR_0863 [cytosol] => fuc-Lc4Cer [cytosol] + GDP [cytosol] + H+ [cytosol] | several | - | FUT5 | -
HMR_0863No2: (No2) | 3.4636e-05 prot_P51993 [extracellular] + pmet_HMR_0863 [cytosol] => fuc-Lc4Cer [cytosol] + GDP [cytosol] + H+ [cytosol] | several | - | FUT6 | -
HMR_0863No3: (No3) | 3.4636e-05 prot_P21217 [extracellular] + pmet_HMR_0863 [cytosol] => fuc-Lc4Cer [cytosol] + GDP [cytosol] + H+ [cytosol] | several | - | FUT3 | -
arm_HMR_0864: (arm) | GDP-L-fucose + lc4Cer => pmet_HMR_0864 | cytosol | - | FUT1 or FUT2 | -
HMR_0864No1: (No1) | 2.6558e-08 prot_P19526 [extracellular] + pmet_HMR_0864 [cytosol] => GDP [cytosol] + H+ [cytosol] + IV2Fuc-Lc4Cer [cytosol] | several | - | FUT1 | -
HMR_0867: HMR 0867 | IV2Fuc-Lc4Cer + UDP-N-acetyl-D-galactosamine => H+ + type I A glycolipid + UDP | cytosol | 2.4.1.40 | ABO or ENSG00000281879 | -
arm_HMR_0870: (arm) | GDP-L-fucose + type I A glycolipid => pmet_HMR_0870 | cytosol | - | FUT5 or FUT6 or FUT3 | -
HMR_0870No1: (No1) | 3.4636e-05 prot_Q11128 [extracellular] + pmet_HMR_0870 [cytosol] => fucacgalfucgalacglcgalgluside heparan sulfate [cytosol] + GDP [cytosol] + H+ [cytosol] | several | - | FUT5 | -
HMR_0870No2: (No2) | 3.4636e-05 prot_P51993 [extracellular] + pmet_HMR_0870 [cytosol] => fucacgalfucgalacglcgalgluside heparan sulfate [cytosol] + GDP [cytosol] + H+ [cytosol] | several | - | FUT6 | -
HMR_0870No3: (No3) | 3.4636e-05 prot_P21217 [extracellular] + pmet_HMR_0870 [cytosol] => fucacgalfucgalacglcgalgluside heparan sulfate [cytosol] + GDP [cytosol] + H+ [cytosol] | several | - | FUT3 | -
HMR_0868: Fucosylgalactoside 3-Alpha-Galactosyltransferase | IV2Fuc-Lc4Cer + UDP-galactose => H+ + type I B glycolipid + UDP | cytosol | 2.4.1.37 | ABO or ENSG00000281879 | -
arm_HMR_0873_REV: (reversible) (arm) | GDP-L-fucose + type I B glycolipid => pmet_HMR_0873_REV | cytosol | - | FUT5 or FUT6 or FUT3 | -
HMR_0873_REVNo1: (reversible) (No1) | 3.4636e-05 prot_Q11128 [extracellular] + pmet_HMR_0873_REV [cytosol] => G00040 [cytosol] + GDP [cytosol] + H+ [cytosol] | several | - | FUT5 | -
arm_HMR_0873: (arm) | G00040 + GDP + H+ => pmet_HMR_0873 | cytosol | - | FUT5 or FUT6 or FUT3 | -
HMR_0873No1: (No1) | 3.4636e-05 prot_Q11128 [extracellular] + pmet_HMR_0873 [cytosol] => GDP-L-fucose [cytosol] + type I B glycolipid [cytosol] | several | - | FUT5 | -
arm_HMR_0866: (arm) | G00038 + GDP-L-fucose => pmet_HMR_0866 | cytosol | - | FUT1 or FUT2 | -
HMR_0866No1: (No1) | 2.6558e-08 prot_P19526 [extracellular] + pmet_HMR_0866 [cytosol] => GDP [cytosol] + type I B glycolipid [cytosol] | several | - | FUT1 | -
HMR_0866No2: (No2) | 0.039683 prot_Q10981 [extracellular] + pmet_HMR_0866 [cytosol] => GDP [cytosol] + type I B glycolipid [cytosol] | several | - | FUT2 | -
arm_HMR_0871: (arm) | GDP-L-fucose + IV2Fuc-Lc4Cer => pmet_HMR_0871 | cytosol | - | FUT5 or FUT6 or FUT3 | -
HMR_0871No1: (No1) | 3.4636e-05 prot_Q11128 [extracellular] + pmet_HMR_0871 [cytosol] => GDP [cytosol] + IV2Fuc,III4Fuc-Lc4Cer [cytosol] | several | - | FUT5 | -
HMR_0871No2: (No2) | 3.4636e-05 prot_P51993 [extracellular] + pmet_HMR_0871 [cytosol] => GDP [cytosol] + IV2Fuc,III4Fuc-Lc4Cer [cytosol] | several | - | FUT6 | -
HMR_0871No3: (No3) | 3.4636e-05 prot_P21217 [extracellular] + pmet_HMR_0871 [cytosol] => GDP [cytosol] + IV2Fuc,III4Fuc-Lc4Cer [cytosol] | several | - | FUT3 | -
arm_HMR_0878: (arm) | GDP-L-fucose + sialyl-3-paragloboside => pmet_HMR_0878 | cytosol | - | FUT9 or FUT7 or FUT4 | -
HMR_0878No1: (No1) | 0.039683 prot_Q9Y231 [extracellular] + pmet_HMR_0878 [cytosol] => GDP [cytosol] + H+ [cytosol] + IV3NeuAc,III3Fuc-nLc4Cer [cytosol] | several | - | FUT9 | -
HMR_0878No2: (No2) | 0.039683 prot_Q11130 [extracellular] + pmet_HMR_0878 [cytosol] => GDP [cytosol] + H+ [cytosol] + IV3NeuAc,III3Fuc-nLc4Cer [cytosol] | several | - | FUT7 | -
HMR_0878No3: (No3) | 0.039683 prot_P22083 [extracellular] + pmet_HMR_0878 [cytosol] => GDP [cytosol] + H+ [cytosol] + IV3NeuAc,III3Fuc-nLc4Cer [cytosol] | several | - | FUT4 | -
arm_HMR_0880: (arm) | GDP-L-fucose + nLc5Cer(G00051) => pmet_HMR_0880 | cytosol | - | FUT1 or FUT2 | -
HMR_0880No1: (No1) | 2.6558e-08 prot_P19526 [extracellular] + pmet_HMR_0880 [cytosol] => GDP [cytosol] + type II B antigen [cytosol] | several | - | FUT1 | -
HMR_0880No2: (No2) | 0.039683 prot_Q10981 [extracellular] + pmet_HMR_0880 [cytosol] => GDP [cytosol] + type II B antigen [cytosol] | several | - | FUT2 | -
arm_HMR_0882: (arm) | GDP-L-fucose + IV2Fuc-nLc4Cer => pmet_HMR_0882 | cytosol | - | FUT9 or FUT7 or FUT4 | -
HMR_0882No1: (No1) | 0.039683 prot_Q9Y231 [extracellular] + pmet_HMR_0882 [cytosol] => GDP [cytosol] + III3,IV2Fuc-nLc4Cer [cytosol] | several | - | FUT9 | -
HMR_0882No2: (No2) | 0.039683 prot_Q11130 [extracellular] + pmet_HMR_0882 [cytosol] => GDP [cytosol] + III3,IV2Fuc-nLc4Cer [cytosol] | several | - | FUT7 | -
HMR_0882No3: (No3) | 0.039683 prot_P22083 [extracellular] + pmet_HMR_0882 [cytosol] => GDP [cytosol] + III3,IV2Fuc-nLc4Cer [cytosol] | several | - | FUT4 | -
arm_HMR_0883: (arm) | GDP-L-fucose + paragloboside => pmet_HMR_0883 | cytosol | - | FUT1 or FUT2 | -
HMR_0883No1: (No1) | 2.6558e-08 prot_P19526 [extracellular] + pmet_HMR_0883 [cytosol] => GDP [cytosol] + IV2Fuc-nLc4Cer [cytosol] | several | - | FUT1 | -
HMR_0881 | IV2Fuc-nLc4Cer + UDP-galactose => type II B antigen + UDP | cytosol | 2.4.1.37 | ABO or ENSG00000281879 | -
HMR_0884 | IV2Fuc-nLc4Cer + UDP-N-acetyl-D-galactosamine => type II A antigen + UDP | cytosol | 2.4.1.40 | ABO or ENSG00000281879 | -
HMR_0885 | type II A antigen + UDP-galactose => G00057 + UDP | cytosol | 2.4.1.- | - | -
arm_HMR_0886: (arm) | G00057 + GDP-L-fucose => pmet_HMR_0886 | cytosol | - | FUT1 or FUT2 | -
HMR_0886No1: (No1) | 2.6558e-08 prot_P19526 [extracellular] + pmet_HMR_0886 [cytosol] => GDP [cytosol] + type III H glycolipid [cytosol] | several | - | FUT1 | -
HMR_0887 | type III H glycolipid + UDP-N-acetyl-D-galactosamine => H+ + type III A glycolipid + UDP | cytosol | 2.4.1.40 | ABO or ENSG00000281879 | -
HMR_0886No2: (No2) | 0.039683 prot_Q10981 [extracellular] + pmet_HMR_0886 [cytosol] => GDP [cytosol] + type III H glycolipid [cytosol] | several | - | FUT2 | -
HMR_0883No2: (No2) | 0.039683 prot_Q10981 [extracellular] + pmet_HMR_0883 [cytosol] => GDP [cytosol] + IV2Fuc-nLc4Cer [cytosol] | several | - | FUT2 | -
arm_HMR_0888: (arm) | GDP-L-fucose + paragloboside => pmet_HMR_0888 | cytosol | - | FUT5 or FUT6 or FUT3 or FUT9 or FUT4 | -
HMR_0888No1: (No1) | 3.4636e-05 prot_Q11128 [extracellular] + pmet_HMR_0888 [cytosol] => GDP [cytosol] + III3Fuc-nLc4Cer [cytosol] | several | - | FUT5 | -
HMR_0888No2: (No2) | 3.4636e-05 prot_P51993 [extracellular] + pmet_HMR_0888 [cytosol] => GDP [cytosol] + III3Fuc-nLc4Cer [cytosol] | several | - | FUT6 | -
HMR_0888No3: (No3) | 3.4636e-05 prot_P21217 [extracellular] + pmet_HMR_0888 [cytosol] => GDP [cytosol] + III3Fuc-nLc4Cer [cytosol] | several | - | FUT3 | -
HMR_0888No4: (No4) | 0.039683 prot_Q9Y231 [extracellular] + pmet_HMR_0888 [cytosol] => GDP [cytosol] + III3Fuc-nLc4Cer [cytosol] | several | - | FUT9 | -
HMR_0888No5: (No5) | 0.039683 prot_P22083 [extracellular] + pmet_HMR_0888 [cytosol] => GDP [cytosol] + III3Fuc-nLc4Cer [cytosol] | several | - | FUT4 | -
arm_HMR_0893: (arm) | GDP-L-fucose + nLc8Cer => pmet_HMR_0893 | cytosol | - | FUT5 or FUT6 or FUT3 or FUT9 or FUT4 | -
HMR_0893No1: (No1) | 3.4636e-05 prot_Q11128 [extracellular] + pmet_HMR_0893 [cytosol] => G00084 [cytosol] + GDP [cytosol] | several | - | FUT5 | -
arm_HMR_0894: (arm) | G00084 + GDP-L-fucose => pmet_HMR_0894 | cytosol | - | FUT5 or FUT6 or FUT3 or FUT9 or FUT4 | -
HMR_0894No1: (No1) | 3.4636e-05 prot_Q11128 [extracellular] + pmet_HMR_0894 [cytosol] => G00085 [cytosol] + GDP [cytosol] | several | - | FUT5 | -
arm_HMR_0895: (arm) | G00085 + GDP-L-fucose => pmet_HMR_0895 | cytosol | - | FUT5 or FUT6 or FUT3 or FUT9 or FUT4 | -
HMR_0895No1: (No1) | 3.4636e-05 prot_Q11128 [extracellular] + pmet_HMR_0895 [cytosol] => G00086 [cytosol] + GDP [cytosol] | several | - | FUT5 | -
HMR_0895No2: (No2) | 3.4636e-05 prot_P51993 [extracellular] + pmet_HMR_0895 [cytosol] => G00086 [cytosol] + GDP [cytosol] | several | - | FUT6 | -
HMR_0895No3: (No3) | 3.4636e-05 prot_P21217 [extracellular] + pmet_HMR_0895 [cytosol] => G00086 [cytosol] + GDP [cytosol] | several | - | FUT3 | -
HMR_0895No4: (No4) | 0.039683 prot_Q9Y231 [extracellular] + pmet_HMR_0895 [cytosol] => G00086 [cytosol] + GDP [cytosol] | several | - | FUT9 | -
HMR_0895No5: (No5) | 0.039683 prot_P22083 [extracellular] + pmet_HMR_0895 [cytosol] => G00086 [cytosol] + GDP [cytosol] | several | - | FUT4 | -
HMR_0894No2: (No2) | 3.4636e-05 prot_P51993 [extracellular] + pmet_HMR_0894 [cytosol] => G00085 [cytosol] + GDP [cytosol] | several | - | FUT6 | -
HMR_0894No3: (No3) | 3.4636e-05 prot_P21217 [extracellular] + pmet_HMR_0894 [cytosol] => G00085 [cytosol] + GDP [cytosol] | several | - | FUT3 | -
HMR_0894No4: (No4) | 0.039683 prot_Q9Y231 [extracellular] + pmet_HMR_0894 [cytosol] => G00085 [cytosol] + GDP [cytosol] | several | - | FUT9 | -
HMR_0894No5: (No5) | 0.039683 prot_P22083 [extracellular] + pmet_HMR_0894 [cytosol] => G00085 [cytosol] + GDP [cytosol] | several | - | FUT4 | -
HMR_0893No2: (No2) | 3.4636e-05 prot_P51993 [extracellular] + pmet_HMR_0893 [cytosol] => G00084 [cytosol] + GDP [cytosol] | several | - | FUT6 | -
HMR_0893No3: (No3) | 3.4636e-05 prot_P21217 [extracellular] + pmet_HMR_0893 [cytosol] => G00084 [cytosol] + GDP [cytosol] | several | - | FUT3 | -
HMR_0893No4: (No4) | 0.039683 prot_Q9Y231 [extracellular] + pmet_HMR_0893 [cytosol] => G00084 [cytosol] + GDP [cytosol] | several | - | FUT9 | -
HMR_0893No5: (No5) | 0.039683 prot_P22083 [extracellular] + pmet_HMR_0893 [cytosol] => G00084 [cytosol] + GDP [cytosol] | several | - | FUT4 | -
arm_HMR_0896: (arm) | GDP-L-fucose + nLc6Cer => pmet_HMR_0896 | cytosol | - | FUT5 or FUT6 or FUT3 or FUT9 or FUT4 | -
HMR_0896No1: (No1) | 3.4636e-05 prot_Q11128 [extracellular] + pmet_HMR_0896 [cytosol] => GDP [cytosol] + H+ [cytosol] + V3Fuc-nLc6Cer [cytosol] | several | - | FUT5 | -
arm_HMR_0897: (arm) | GDP-L-fucose + V3Fuc-nLc6Cer => pmet_HMR_0897 | cytosol | - | FUT5 or FUT6 or FUT3 or FUT9 or FUT4 | -
HMR_0897No1: (No1) | 3.4636e-05 prot_Q11128 [extracellular] + pmet_HMR_0897 [cytosol] => GDP [cytosol] + V3Fuc,III3Fuc-nLc6Cer [cytosol] | several | - | FUT5 | -
HMR_0897No2: (No2) | 3.4636e-05 prot_P51993 [extracellular] + pmet_HMR_0897 [cytosol] => GDP [cytosol] + V3Fuc,III3Fuc-nLc6Cer [cytosol] | several | - | FUT6 | -
HMR_0897No3: (No3) | 3.4636e-05 prot_P21217 [extracellular] + pmet_HMR_0897 [cytosol] => GDP [cytosol] + V3Fuc,III3Fuc-nLc6Cer [cytosol] | several | - | FUT3 | -
HMR_0897No4: (No4) | 0.039683 prot_Q9Y231 [extracellular] + pmet_HMR_0897 [cytosol] => GDP [cytosol] + V3Fuc,III3Fuc-nLc6Cer [cytosol] | several | - | FUT9 | -
HMR_0897No5: (No5) | 0.039683 prot_P22083 [extracellular] + pmet_HMR_0897 [cytosol] => GDP [cytosol] + V3Fuc,III3Fuc-nLc6Cer [cytosol] | several | - | FUT4 | -
HMR_0896No2: (No2) | 3.4636e-05 prot_P51993 [extracellular] + pmet_HMR_0896 [cytosol] => GDP [cytosol] + H+ [cytosol] + V3Fuc-nLc6Cer [cytosol] | several | - | FUT6 | -
HMR_0896No3: (No3) | 3.4636e-05 prot_P21217 [extracellular] + pmet_HMR_0896 [cytosol] => GDP [cytosol] + H+ [cytosol] + V3Fuc-nLc6Cer [cytosol] | several | - | FUT3 | -
HMR_0896No4: (No4) | 0.039683 prot_Q9Y231 [extracellular] + pmet_HMR_0896 [cytosol] => GDP [cytosol] + H+ [cytosol] + V3Fuc-nLc6Cer [cytosol] | several | - | FUT9 | -
HMR_0896No5: (No5) | 0.039683 prot_P22083 [extracellular] + pmet_HMR_0896 [cytosol] => GDP [cytosol] + H+ [cytosol] + V3Fuc-nLc6Cer [cytosol] | several | - | FUT4 | -
arm_HMR_0898: (arm) | GDP-L-fucose + nLc6Cer => pmet_HMR_0898 | cytosol | - | FUT1 or FUT2 | -
HMR_0898No1: (No1) | 2.6558e-08 prot_P19526 [extracellular] + pmet_HMR_0898 [cytosol] => GDP [cytosol] + H+ [cytosol] + VI2Fuc-nLc6 [cytosol] | several | - | FUT1 | -
HMR_0901 | UDP-galactose + VI2Fuc-nLc6 => G00083 + H+ + UDP | cytosol | 2.4.1.37 | ABO or ENSG00000281879 | -
HMR_0902 | UDP-N-acetyl-D-galactosamine + VI2Fuc-nLc6 => G00072 + UDP | cytosol | 2.4.1.40 | ABO or ENSG00000281879 | -
HMR_0903 | G00072 + UDP-galactose => G00073 + UDP | cytosol | 2.4.1.- | - | -
arm_HMR_0904: (arm) | G00073 + GDP-L-fucose => pmet_HMR_0904 | cytosol | - | FUT1 or FUT2 | -
HMR_0904No1: (No1) | 2.6558e-08 prot_P19526 [extracellular] + pmet_HMR_0904 [cytosol] => G00074 [cytosol] + GDP [cytosol] | several | - | FUT1 | -
HMR_0905 | G00074 + UDP-N-acetyl-D-galactosamine => type IIIAb + UDP | cytosol | 2.4.1.40 | ABO or ENSG00000281879 | -
HMR_0904No2: (No2) | 0.039683 prot_Q10981 [extracellular] + pmet_HMR_0904 [cytosol] => G00074 [cytosol] + GDP [cytosol] | several | - | FUT2 | -
arm_HMR_0899: (arm) | GDP-L-fucose + VI2Fuc-nLc6 => pmet_HMR_0899 | cytosol | - | FUT5 or FUT6 or FUT3 or FUT9 or FUT4 | -
HMR_0899No1: (No1) | 3.4636e-05 prot_Q11128 [extracellular] + pmet_HMR_0899 [cytosol] => G00081 [cytosol] + GDP [cytosol] | several | - | FUT5 | -
arm_HMR_0900: (arm) | G00081 + GDP-L-fucose => pmet_HMR_0900 | cytosol | - | FUT5 or FUT6 or FUT3 or FUT9 or FUT4 | -
HMR_0900No1: (No1) | 3.4636e-05 prot_Q11128 [extracellular] + pmet_HMR_0900 [cytosol] => G00082 [cytosol] + GDP [cytosol] | several | - | FUT5 | -
HMR_0900No2: (No2) | 3.4636e-05 prot_P51993 [extracellular] + pmet_HMR_0900 [cytosol] => G00082 [cytosol] + GDP [cytosol] | several | - | FUT6 | -
HMR_0900No3: (No3) | 3.4636e-05 prot_P21217 [extracellular] + pmet_HMR_0900 [cytosol] => G00082 [cytosol] + GDP [cytosol] | several | - | FUT3 | -
HMR_0900No4: (No4) | 0.039683 prot_Q9Y231 [extracellular] + pmet_HMR_0900 [cytosol] => G00082 [cytosol] + GDP [cytosol] | several | - | FUT9 | -
HMR_0900No5: (No5) | 0.039683 prot_P22083 [extracellular] + pmet_HMR_0900 [cytosol] => G00082 [cytosol] + GDP [cytosol] | several | - | FUT4 | -
HMR_0899No2: (No2) | 3.4636e-05 prot_P51993 [extracellular] + pmet_HMR_0899 [cytosol] => G00081 [cytosol] + GDP [cytosol] | several | - | FUT6 | -
HMR_0899No3: (No3) | 3.4636e-05 prot_P21217 [extracellular] + pmet_HMR_0899 [cytosol] => G00081 [cytosol] + GDP [cytosol] | several | - | FUT3 | -
HMR_0899No4: (No4) | 0.039683 prot_Q9Y231 [extracellular] + pmet_HMR_0899 [cytosol] => G00081 [cytosol] + GDP [cytosol] | several | - | FUT9 | -
HMR_0899No5: (No5) | 0.039683 prot_P22083 [extracellular] + pmet_HMR_0899 [cytosol] => G00081 [cytosol] + GDP [cytosol] | several | - | FUT4 | -
HMR_0898No2: (No2) | 0.039683 prot_Q10981 [extracellular] + pmet_HMR_0898 [cytosol] => GDP [cytosol] + H+ [cytosol] + VI2Fuc-nLc6 [cytosol] | several | - | FUT2 | -
arm_HMR_0908: (arm) | GDP-L-fucose + iso-nLc8Cer => pmet_HMR_0908 | cytosol | - | FUT1 or FUT2 | -
HMR_0908No1: (No1) | 2.6558e-08 prot_P19526 [extracellular] + pmet_HMR_0908 [cytosol] => GDP [cytosol] + monofucosyllactoisooctaosylceramide [cytosol] | several | - | FUT1 | -
arm_HMR_0909: (arm) | GDP-L-fucose + monofucosyllactoisooctaosylceramide => pmet_HMR_0909 | cytosol | - | FUT1 or FUT2 | -
HMR_0909No1: (No1) | 2.6558e-08 prot_P19526 [extracellular] + pmet_HMR_0909 [cytosol] => G00079 [cytosol] + GDP [cytosol] | several | - | FUT1 | -
HMR_0909No2: (No2) | 0.039683 prot_Q10981 [extracellular] + pmet_HMR_0909 [cytosol] => G00079 [cytosol] + GDP [cytosol] | several | - | FUT2 | -
HMR_0908No2: (No2) | 0.039683 prot_Q10981 [extracellular] + pmet_HMR_0908 [cytosol] => GDP [cytosol] + monofucosyllactoisooctaosylceramide [cytosol] | several | - | FUT2 | -
arm_HMR_0911: (arm) | GDP-L-fucose + nLc6Cer => pmet_HMR_0911 | cytosol | - | FUT5 or FUT6 or FUT3 or FUT9 or FUT4 | -
HMR_0911No1: (No1) | 3.4636e-05 prot_Q11128 [extracellular] + pmet_HMR_0911 [cytosol] => GDP [cytosol] + H+ [cytosol] + III3Fuc-nLc6Cer [cytosol] | several | - | FUT5 | -
HMR_0911No2: (No2) | 3.4636e-05 prot_P51993 [extracellular] + pmet_HMR_0911 [cytosol] => GDP [cytosol] + H+ [cytosol] + III3Fuc-nLc6Cer [cytosol] | several | - | FUT6 | -
HMR_0911No3: (No3) | 3.4636e-05 prot_P21217 [extracellular] + pmet_HMR_0911 [cytosol] => GDP [cytosol] + H+ [cytosol] + III3Fuc-nLc6Cer [cytosol] | several | - | FUT3 | -
HMR_0911No4: (No4) | 0.039683 prot_Q9Y231 [extracellular] + pmet_HMR_0911 [cytosol] => GDP [cytosol] + H+ [cytosol] + III3Fuc-nLc6Cer [cytosol] | several | - | FUT9 | -
HMR_0911No5: (No5) | 0.039683 prot_P22083 [extracellular] + pmet_HMR_0911 [cytosol] => GDP [cytosol] + H+ [cytosol] + III3Fuc-nLc6Cer [cytosol] | several | - | FUT4 | -
HMR_0873No2: (No2) | 3.4636e-05 prot_P51993 [extracellular] + pmet_HMR_0873 [cytosol] => GDP-L-fucose [cytosol] + type I B glycolipid [cytosol] | several | - | FUT6 | -
HMR_0873No3: (No3) | 3.4636e-05 prot_P21217 [extracellular] + pmet_HMR_0873 [cytosol] => GDP-L-fucose [cytosol] + type I B glycolipid [cytosol] | several | - | FUT3 | -
HMR_0873_REVNo2: (reversible) (No2) | 3.4636e-05 prot_P51993 [extracellular] + pmet_HMR_0873_REV [cytosol] => G00040 [cytosol] + GDP [cytosol] + H+ [cytosol] | several | - | FUT6 | -
HMR_0873_REVNo3: (reversible) (No3) | 3.4636e-05 prot_P21217 [extracellular] + pmet_HMR_0873_REV [cytosol] => G00040 [cytosol] + GDP [cytosol] + H+ [cytosol] | several | - | FUT3 | -
HMR_0864No2: (No2) | 0.039683 prot_Q10981 [extracellular] + pmet_HMR_0864 [cytosol] => GDP [cytosol] + H+ [cytosol] + IV2Fuc-Lc4Cer [cytosol] | several | - | FUT2 | -
HMR_0865No1: (No1) | lc4Cer [cytosol] + UDP-galactose [cytosol] + 5.4616e-08 prot_Q8N5D6 [extracellular] => G00038 [cytosol] + UDP [cytosol] | several | - | GBGT1 | -
HMR_0860No2: (No2) | 5.4616e-08 prot_Q9Y5Z6 [extracellular] + pmet_HMR_0860 [cytosol] => H+ [cytosol] + lc4Cer [cytosol] + UDP [cytosol] | several | - | B3GALT1 | -
HMR_0860No3: (No3) | 5.4616e-08 prot_Q9Y2C3 [extracellular] + pmet_HMR_0860 [cytosol] => H+ [cytosol] + lc4Cer [cytosol] + UDP [cytosol] | several | - | B3GALT5 | -
arm_HMR_0875: (arm) | lc3Cer + UDP-galactose => pmet_HMR_0875 | cytosol | - | B4GALT1 or B4GALT2 or B4GALT4 or B4GALT3 | -
HMR_0875No1: (No1) | 5.4616e-08 prot_P15291 [extracellular] + pmet_HMR_0875 [cytosol] => H+ [cytosol] + paragloboside [cytosol] + UDP [cytosol] | several | - | B4GALT1 | -
HMR_0876No1: (No1) | CMP-N-acetylneuraminate [cytosol] + paragloboside [cytosol] + 0.00047081 prot_Q9Y274 [extracellular] => CMP [cytosol] + H+ [cytosol] + sialyl-3-paragloboside [cytosol] | several | - | ST3GAL6 | -
HMR_0877No1: (No1) | CMP-N-acetylneuraminate [cytosol] + sialyl-3-paragloboside [cytosol] + 0.016033 prot_Q92185 [extracellular] => 3,8-LD1 [cytosol] + CMP [cytosol] + H+ [cytosol] | several | - | ST8SIA1 | -
HMR_0879No1: (No1) | paragloboside [cytosol] + UDP-galactose [cytosol] + 5.4616e-08 prot_Q8N5D6 [extracellular] => nLc5Cer(G00051) [cytosol] + UDP [cytosol] | several | - | GBGT1 | -
arm_HMR_0889: (arm) | paragloboside + UDP-N-acetylglucosamine => pmet_HMR_0889 | cytosol | - | B3GNT2 or B4GAT1 or B3GNT4 or B3GNT3 | -
HMR_0889No1: (No1) | 0.0015694 prot_Q9NY97 [extracellular] + pmet_HMR_0889 [cytosol] => H+ [cytosol] + nLc5Cer [cytosol] + UDP [cytosol] | several | - | B3GNT2 | -
arm_HMR_0890: (arm) | nLc5Cer + UDP-galactose => pmet_HMR_0890 | cytosol | - | B4GALT1 or B4GALT2 or B4GALT4 or B4GALT3 | -
HMR_0890No1: (No1) | 5.4616e-08 prot_P15291 [extracellular] + pmet_HMR_0890 [cytosol] => H+ [cytosol] + nLc6Cer [cytosol] + UDP [cytosol] | several | - | B4GALT1 | -
arm_HMR_0891: (arm) | nLc6Cer + UDP-N-acetylglucosamine => pmet_HMR_0891 | cytosol | - | B3GNT2 or B4GAT1 or B3GNT4 or B3GNT3 | -
HMR_0891No1: (No1) | 0.0015694 prot_Q9NY97 [extracellular] + pmet_HMR_0891 [cytosol] => H+ [cytosol] + nLc7Cer [cytosol] + UDP [cytosol] | several | - | B3GNT2 | -
HMR_0892No1: (No1) | nLc7Cer [cytosol] + UDP-galactose [cytosol] + 0.0015694 prot_Q9Y2A9 [extracellular] => H+ [cytosol] + nLc8Cer [cytosol] + UDP [cytosol] | several | - | B3GNT3 | -
HMR_0891No2: (No2) | 0.00029869 prot_O43505 [extracellular] + pmet_HMR_0891 [cytosol] => H+ [cytosol] + nLc7Cer [cytosol] + UDP [cytosol] | several | - | B4GAT1 | -
HMR_0891No3: (No3) | 0.0015694 prot_Q9C0J1 [extracellular] + pmet_HMR_0891 [cytosol] => H+ [cytosol] + nLc7Cer [cytosol] + UDP [cytosol] | several | - | B3GNT4 | -
HMR_0891No4: (No4) | 0.0015694 prot_Q9Y2A9 [extracellular] + pmet_HMR_0891 [cytosol] => H+ [cytosol] + nLc7Cer [cytosol] + UDP [cytosol] | several | - | B3GNT3 | -
HMR_0906No1: (No1) | nLc6Cer [cytosol] + UDP-N-acetylglucosamine [cytosol] + 0.003781 prot_Q8N0V5 [extracellular] => G00077 [cytosol] + H+ [cytosol] + UDP [cytosol] | several | - | GCNT2 | -
HMR_0907: HMR 0907 | G00077 + UDP-galactose => iso-nLc8Cer + UDP | cytosol | 2.4.1.- | - | -
HMR_0910No1: (No1) | CMP-N-acetylneuraminate [cytosol] + nLc6Cer [cytosol] + 0.00047081 prot_Q9Y274 [extracellular] => CMP [cytosol] + H+ [cytosol] + VI3NeuAc-nLc6Cer [cytosol] | several | - | ST3GAL6 | -
HMR_0890No2: (No2) | 5.4616e-08 prot_O60909 [extracellular] + pmet_HMR_0890 [cytosol] => H+ [cytosol] + nLc6Cer [cytosol] + UDP [cytosol] | several | - | B4GALT2 | -
HMR_0890No3: (No3) | 7.716e-05 prot_O60513 [extracellular] + pmet_HMR_0890 [cytosol] => H+ [cytosol] + nLc6Cer [cytosol] + UDP [cytosol] | several | - | B4GALT4 | -
HMR_0890No4: (No4) | 5.4616e-08 prot_O60512 [extracellular] + pmet_HMR_0890 [cytosol] => H+ [cytosol] + nLc6Cer [cytosol] + UDP [cytosol] | several | - | B4GALT3 | -
HMR_0889No2: (No2) | pmet_HMR_0889 [cytosol] + 0.00029869 prot_O43505 [extracellular] => H+ [cytosol] + nLc5Cer [cytosol] + UDP [cytosol] | several | - | B4GAT1 | -
HMR_0889No3: (No3) | 0.0015694 prot_Q9C0J1 [extracellular] + pmet_HMR_0889 [cytosol] => H+ [cytosol] + nLc5Cer [cytosol] + UDP [cytosol] | several | - | B3GNT4 | -
HMR_0889No4: (No4) | 0.0015694 prot_Q9Y2A9 [extracellular] + pmet_HMR_0889 [cytosol] => H+ [cytosol] + nLc5Cer [cytosol] + UDP [cytosol] | several | - | B3GNT3 | -
HMR_0875No2: (No2) | 5.4616e-08 prot_O60909 [extracellular] + pmet_HMR_0875 [cytosol] => H+ [cytosol] + paragloboside [cytosol] + UDP [cytosol] | several | - | B4GALT2 | -
HMR_0875No3: (No3) | 7.716e-05 prot_O60513 [extracellular] + pmet_HMR_0875 [cytosol] => H+ [cytosol] + paragloboside [cytosol] + UDP [cytosol] | several | - | B4GALT4 | -
HMR_0875No4: (No4) | 5.4616e-08 prot_O60512 [extracellular] + pmet_HMR_0875 [cytosol] => H+ [cytosol] + paragloboside [cytosol] + UDP [cytosol] | several | - | B4GALT3 | -
HMR_0912: UDP-Alpha-D-Galactose:Sphingosine 1-Beta-Galactosyltransferase | sphingosine + UDP-galactose => H+ + psychosine + UDP | cytosol | 2.4.1.23 | - | -
HMR_0912_REV: (reversible) | H+ + psychosine + UDP => sphingosine + UDP-galactose | cytosol | 2.4.1.23 | - | -

Genes: ABO, ENSG00000281879, B3GNT5, B3GALT2, B3GALT1, B3GALT5, ST3GAL4, ST3GAL3, FUT5, FUT6, FUT3, FUT1, FUT2, GBGT1, B4GALT1, B4GALT2, B4GALT4, B4GALT3, ST3GAL6, ST8SIA1, FUT9, FUT7, FUT4, B3GNT2, B4GAT1, B3GNT4, B3GNT3, GCNT2